Path2Models BMID000000141764: Reactions with no subsystem
Organism: Pelobacter carbinolicus (strain DSM 2380 / Gra Bd 1)
24 reactions and 60 genes.

- AH2 + fumarate(2-) ⇌ succinate(2-) + an oxidized electron acceptor in the intracellular. succinate:acceptor oxidoreductase (EC 1.3.99.1), encoded by Pcar_0444 or Pcar_0445 or Pcar_0446.
- H(+) + thioredoxin + trioxidosulfanidosulfate(1-) + O-acetyl-L-serine zwitterion ⇌ thioredoxin disulfide + acetate + L-cysteine zwitterion + HSO(3)(-) in the intracellular. O3-acetyl-L-serine:thiosulfate 2-amino-2-carboxyethyltransferase (reducing, L-cysteine-forming) (EC 2.5.1.47, 2.5.1.49, 4.2.99.8), encoded by Pcar_1534 or Pcar_1718 or Pcar_2430 or Pcar_3005 or Pcar_1453 or Pcar_1719.
- citrate ⇌ acetate + oxaloacetate in the intracellular. citrate oxaloacetate-lyase (forming acetate from the pro-S carboxymethyl group of citrate) (EC 4.1.3.6), encoded by Pcar_1991.
- 2 H(+) + reduced ferredoxin ⇌ oxidized ferredoxin + H2 in the intracellular. hydrogen:ferredoxin oxidoreductase (EC 1.12.7.2, 1.12.99.-), encoded by Pcar_2502.
- H(+) + formate ⇌ CO(2) + H2 in the intracellular. R09094, encoded by Pcar_2503.
- CoA + pyruvate + NAD(+) ⇌ NADH(2-) + CO(2) + acetyl-CoA(4-) in the intracellular. pyruvate:NAD+ 2-oxidoreductase (CoA-acetylating) (EC 1.2.1.-, 1.2.1.51, 1.2.4.1, 1.8.1.4, 2.3.1.12), encoded by Pcar_0343 or Pcar_0344 or Pcar_0345 or Pcar_0347 or Pcar_0937 or Pcar_1238 or Pcar_1239 or Pcar_1240 or Pcar_1397 or Pcar_1486.
- acetyl-CoA(4-) + Carboxybiotin-carboxyl-carrier protein ⇌ malonyl-CoA(5-) + Holo-[carboxylase] in the intracellular. Acetyl-CoA:carbon-dioxide ligase (ADP-forming) (EC 6.4.1.2), encoded by Pcar_0737 or Pcar_1223 or Pcar_2127 or Pcar_2128.
- ATP + bicarbonate + Holo-[carboxylase] ⇌ Carboxybiotin-carboxyl-carrier protein + ADP + phosphate in the intracellular. biotin-carboxyl-carrier-protein:carbon-dioxide ligase (ADP-forming) (EC 6.3.4.14), encoded by Pcar_2127 or Pcar_0737 or Pcar_1223 or Pcar_2128.
- 5,6,7,8-tetrahydrosarcinapterin + acetyl-CoA(4-) ⇌ 5-methyltetrahydrosarcinapterin(4-) + CoA + carbon monoxide(1+) in the intracellular. Tetrahydrosarcinapterin + Acetyl-CoA <=> 5-Methyl-H4SPT + CoA + CO (EC 2.3.1.-), encoded by Pcar_0057 or Pcar_0059 or Pcar_0887 or Pcar_0888.
- CoA + 2-oxoglutarate + NAD(+) ⇌ NADH(2-) + CO(2) + succinyl-CoA(5-) in the intracellular. 2-Oxoglutarate dehydrogenase complex (EC 1.2.1.52, 1.2.4.2, 1.8.1.4, 2.3.1.61), encoded by Pcar_0347 or Pcar_1028 or Pcar_1029 or Pcar_1030 or Pcar_1031 or Pcar_1486 or Pcar_1544 or Pcar_1545 or Pcar_1546 or Pcar_1547 or Pcar_2940 or Pcar_2941.
- 2 H(+) + 2-oxoglutarate + Enzyme N6-(lipoyl)lysine ⇌ CO(2) + [Dihydrolipoyllysine-residue succinyltransferase] S-succinyldihydrolipoyllysine in the intracellular. 2-oxoglutarate:[dihydrolipoyllysine-residue succinyltransferase]-lipoyllysine 2-oxidoreductase (decarboxylating, acceptor-succinylating) (EC 1.2.4.2), encoded by Pcar_0347 or Pcar_1028 or Pcar_1029 or Pcar_1030 or Pcar_1031 or Pcar_1486 or Pcar_1544 or Pcar_1545 or Pcar_1546 or Pcar_1547 or Pcar_2940 or Pcar_2941.
- NAD(+) + (2R,3S)-3-isopropylmalate(2-) ⇌ NADH(2-) + CO(2) + 4-methyl-2-oxopentanoate in the intracellular. RXN-13158.c (EC 1.1.1.85), encoded by Pcar_1904.
- H2O + prop-2-ynal + NAD(+) ⇌ 2 H(+) + NADH(2-) + propynoate in the intracellular. 2-Propyn-1-al:NAD+ oxidoreductase (EC 1.2.1.3), encoded by Pcar_1496.
- 3 H(+) + 2 NADH(2-) + L-histidine zwitterion ⇌ L-histidinol(1+) + H2O + 2 NAD(+) in the intracellular. L-Histidinol:NAD+ oxidoreductase (EC 1.1.1.23), encoded by Pcar_2688.
- 2 H2O + formaldehyde ⇌ methanol + hydrogen peroxide in the intracellular. methanol:hydrogen-peroxide oxidoreductase (EC 1.11.1.21, 1.11.1.6, 1.11.1.7), encoded by Pcar_1175.
- C15814 ⇌ C15815 in the intracellular. R07462 (EC 2.7.7.73), encoded by Pcar_0611 or Pcar_2513.
- 2-iminoacetate + C15815 + L-tyrosine zwitterion ⇌ 4-methyl-5-(2-phosphonatooxyethyl)thiazole(2-) in the intracellular. R07465, encoded by Pcar_0339 or Pcar_0609.
- 4-methyl-5-(2-phosphonatooxyethyl)thiazole(2-) ⇌ C15815 + 1-deoxy-D-xylulose 5-phosphate(2-) + L-tyrosine zwitterion in the intracellular. R07464, encoded by Pcar_0339 or Pcar_0609 or Pcar_0340 or Pcar_0608 or Pcar_1631.
- H2O + cystathionine ⇌ homocysteine zwitterion + NH4(+) + pyruvate in the intracellular. Cystathionine L-homocysteine-lyase (deaminating) (EC 4.4.1.8), encoded by Pcar_3031.
- pyruvate + 2-Hydroxyethyl-ThPP ⇌ H(+) + 2-acetyllactate + Thiamine diphosphate in the intracellular. 2-Acetolactate pyruvate-lyase (carboxylating) (EC 2.2.1.6), encoded by Pcar_1121 or Pcar_1909 or Pcar_1910.
- isocitrate(3-) ⇌ citrate in the intracellular. citrate hydroxymutase (EC 4.2.1.3), encoded by Pcar_2165 or Pcar_2450.
- 2-oxoglutarate + L-lysinium(1+) ⇌ allysine zwitterion + L-glutamate in the intracellular. L-Lysine:2-oxoglutarate 6-aminotransferase (EC 2.6.1.36), encoded by Pcar_2442.
- (2S)-2-isopropylmalate(2-) ⇌ (2R,3S)-3-isopropylmalate(2-) in the intracellular. 3-isopropylmalate dehydratase (EC 4.2.1.33), encoded by Pcar_1906 or Pcar_1905.
- glycine + L-tyrosine zwitterion + L-aspartate(1-) + L-lysinium(1+) + L-threonine zwitterion + L-isoleucine zwitterion + L-leucine zwitterion + L-valine zwitterion + L-argininium(1+) + L-asparagine zwitterion + glutamate(1-) + L-glutamine zwitterion + L-proline + L-histidine zwitterion + L-alanine zwitterion + L-serine + L-cysteine zwitterion + L-methionine zwitterion + L-phenylalanine + L-tryptophan zwitterion + AMP + GMP(3-) + CMP + UMP(2-) + dAMP + dGMP(2-) + dCMP(2-) + dTMP + glycogen + ATP → ADP + phosphate + biomass in the biomass. BIOMASS_REACTION, no gene assigned.

Genes: Pcar_0444, Pcar_0445, Pcar_0446, Pcar_2127, Pcar_0737, Pcar_1223, Pcar_2128, Pcar_1534, Pcar_1718, Pcar_2430, Pcar_3005, Pcar_1453, Pcar_1719, Pcar_1496, Pcar_1121, Pcar_1909, Pcar_1910, Pcar_2502, Pcar_1175, Pcar_0339, Pcar_0609, Pcar_0340, Pcar_0608, Pcar_1631, Pcar_0611, Pcar_2513, Pcar_3031, Pcar_2165, Pcar_2450, Pcar_2442, Pcar_0343, Pcar_0344, Pcar_0345, Pcar_0347, Pcar_0937, Pcar_1238, Pcar_1239, Pcar_1240, Pcar_1397, Pcar_1486, Pcar_1028, Pcar_1029, Pcar_1030, Pcar_1031, Pcar_1544, Pcar_1545, Pcar_1546, Pcar_1547, Pcar_2940, Pcar_2941, Pcar_1991, Pcar_0057, Pcar_0059, Pcar_0887, Pcar_0888, Pcar_2503, Pcar_1904, Pcar_1906, Pcar_1905, Pcar_2688